A KEGG organism pathway
Organism: Streptomyces sp. N50 (Prokaryotes > Bacteria > Actinomycetota > Streptomyces)
The steps and any description are KEGG's general ones. This genome's genes are matched to them by orthology.
Only part of this genome's gene assignments is listed here.

[Reaction sequence 1]
Step 1: Pyruvate + Thiamin diphosphate => 2-(alpha-Hydroxyethyl)thiamine diphosphate. Pyruvate + Thiamin diphosphate <=> 2-(alpha-Hydroxyethyl)thiamine diphosphate + CO2 (R00014, EC 1.2.4.1). Catalysed by pyruvate dehydrogenase E1 component: aceE (R2B38_09680), aceE (R2B38_11140).
Step 2: 2-(alpha-Hydroxyethyl)thiamine diphosphate + Enzyme N6-(lipoyl)lysine <=> [Dihydrolipoyllysine-residue acetyltransferase] S-acetyldihydrolipoyllysine + Thiamin diphosphate (R03270, EC 1.2.4.1). Catalysed by pyruvate dehydrogenase E1 component: aceE.
Step 3: [Dihydrolipoyllysine-residue acetyltransferase] S-acetyldihydrolipoyllysine <=> Acetyl-CoA + Enzyme N6-(dihydrolipoyl)lysine. Acetyl-CoA + Enzyme N6-(dihydrolipoyl)lysine <=> CoA + [Dihydrolipoyllysine-residue acetyltransferase] S-acetyldihydrolipoyllysine (R02569, EC 2.3.1.12). Catalysed by pyruvate dehydrogenase E2 component (dihydrolipoyllysine-residue acetyltransferase): sucB (R2B38_09670).
Alternative to steps 1-3: Pyruvate => Acetyl-CoA. Pyruvate + CoA + NAD+ <=> Acetyl-CoA + CO2 + NADH + H+ (R00209, EC 1.2.1.104). Catalysed by pyruvate dehydrogenase E1 component: aceE; dihydrolipoyl dehydrogenase: lpdA (R2B38_09665), lpdA (R2B38_30710), lpdA (R2B38_45605); pyruvate dehydrogenase E2 component (dihydrolipoyllysine-residue acetyltransferase): sucB.
Step 4: Enzyme N6-(dihydrolipoyl)lysine <=> Enzyme N6-(lipoyl)lysine. Enzyme N6-(dihydrolipoyl)lysine + NAD+ <=> Enzyme N6-(lipoyl)lysine + NADH + H+ (R07618, EC 1.8.1.4). Catalysed by dihydrolipoyl dehydrogenase: lpdA.

[Reaction sequence 2]
Step 1: Phosphoenolpyruvate + CO2 => Oxaloacetate. Orthophosphate + Oxaloacetate <=> H2O + Phosphoenolpyruvate + CO2 (R00345, EC 4.1.1.31). Catalysed by phosphoenolpyruvate carboxylase: ppc (R2B38_15815).
Step 2: Oxaloacetate <=> (S)-Malate. (S)-Malate + NAD+ <=> Oxaloacetate + NADH + H+ (R00342, EC 1.1.1.37). Catalysed by malate dehydrogenase: R2B38_25575.

[Further reactions]
Pyruvate <=> Phosphoenolpyruvate. ATP + Pyruvate + Orthophosphate <=> AMP + Phosphoenolpyruvate + Diphosphate (R00206, EC 2.7.9.1). Catalysed by pyruvate, orthophosphate dikinase: ppdK (R2B38_11855).
Acetyl-CoA <=> Acetyl phosphate. Acetyl-CoA + Orthophosphate <=> CoA + Acetyl phosphate (R00230, EC 2.3.1.8). Catalysed by phosphate acetyltransferase: pta (R2B38_29145).
Phosphoenolpyruvate => Pyruvate. ATP + Pyruvate <=> ADP + Phosphoenolpyruvate (R00200, EC 2.7.1.40). Catalysed by pyruvate kinase: pyk (R2B38_08685), pyk (R2B38_29135).
Acetate <=> Acetyl adenylate. ATP + Acetate <=> Diphosphate + Acetyl adenylate (R00316, EC 6.2.1.1). Catalysed by acetyl-CoA synthetase: acs (R2B38_22250).
Acetyl adenylate <=> Acetyl-CoA. Acetyl adenylate + CoA <=> AMP + Acetyl-CoA (R00236, EC 6.2.1.1). Catalysed by acetyl-CoA synthetase: acs.
Acetyl-CoA => (S)-Malate. (S)-Malate + CoA <=> Acetyl-CoA + H2O + Glyoxylate (R00472, EC 2.3.3.9). Catalysed by malate synthase: aceB (R2B38_34160).
Acetyl-CoA => alpha-Isopropylmalate. alpha-Isopropylmalate + CoA <=> Acetyl-CoA + 3-Methyl-2-oxobutanoic acid + H2O (R01213, EC 2.3.3.13). Catalysed by 2-isopropylmalate synthase: leuA (R2B38_12090), cimA (R2B38_29980).
Phosphoenolpyruvate => Pyruvate. Nucleoside triphosphate + Pyruvate <=> NDP + Phosphoenolpyruvate (R02320, EC 2.7.1.40). Catalysed by pyruvate kinase: pyk.
Acetaldehyde <=> Acetate. Acetaldehyde + NAD+ + H2O <=> Acetate + NADH + H+ (R00710, EC 1.2.1.3). Catalysed by aldehyde dehydrogenase (NAD+): R2B38_37315.
Ethanol <=> Acetaldehyde. Ethanol + NAD+ <=> Acetaldehyde + NADH + H+ (R00754, EC 1.1.1.1). Catalysed by S-(hydroxymethyl)glutathione dehydrogenase / alcohol dehydrogenase: R2B38_06590, R2B38_10655.

Name of this pathway: Pyruvate metabolism - Streptomyces sp. N50
KEGG pathway strk00620
Class: Metabolism > Carbohydrate metabolism

[Modules complete in this genome]
Phosphate acetyltransferase-acetate kinase pathway, acetyl-CoA => acetate (M00579)
CAM (Crassulacean acid metabolism), dark (M00168)
Pyruvate oxidation, pyruvate => acetyl-CoA (M00307)
